Nitrogen metabolism in an organism or community that the file does not name
Subsystem of new_model_v2 (LewisLabUCSD/celegans_reconciliation), a genome-scale metabolic model of an organism or community that the file does not name. It holds 3 reactions and 8 genes.

reaction | equation | compartment | EC | gene rule | PMID
carbonate hydro-lyase (carbon-dioxide-forming) | H2O + CO2 <-> H+ + Bicarbonate | cytosol | - | ((T13C5.5 or Y116A8C.28) or R01E6.3 or (K05G3.3 or R173.1 or T28F2.3)) or (F54D8.4 or D1022.8) | -
carbonate hydro-lyase (carbon-dioxide-forming) | CO2 + H2O <-> H+ + Bicarbonate | mitochondrion | - | T13C5.5 or R01E6.3 | -
carbonate hydro-lyase (carbon-dioxide-forming) | CO2 + H2O <-> H+ + Bicarbonate | extracellular space | - | R173.1 | -